SRR9206047.asm1 (Gibbons-Lab/2021_microbiome_course_data): Amino acids and related molecules
Organism: an organism or community that the file does not name
19 reactions and 13 genes.
The model file names no subsystems; reactions are grouped by the subsystem or pathway that their identifiers have in BiGG, VMH, KEGG or MetaCyc, so a group may be only a fragment of its pathway.

reaction | equation | compartment | EC | gene rule | PMID
Tetrahydrodipicolinate acetyltransferase | Acetyl-CoA + H2O + 2,3,4,5-Tetrahydrodipicolinate ⇌ N Acetyl L 2 amino 6 oxopimelate + CoA | cytosol | 2.3.1.-, 2.3.1.89 | - | -
Acetyl L L diaminopimelate aminotransferase | N Acetyl L 2 amino 6 oxopimelate + L-Glutamate → N6 Acetyl LL 2 6 diaminopimelate + 2-Oxoglutarate | cytosol | - | k141_73_11 | -
N6 acetyl LL 2 6 diaminoheptanedioate amidohydrolase | N6 Acetyl LL 2 6 diaminopimelate + H2O ⇌ LL-2,6-Diaminoheptanedioate + Acetate | cytosol | - | - | -
Histidinol phosphate transaminase | L-Glutamate + 3-(Imidazol-4-yl)-2-oxopropyl phosphate ⇌ 2-Oxoglutarate + L-Histidinol phosphate | cytosol | 2.6.1.9 | k141_120_62 | -
Ornithine transaminase | 2-Oxoglutarate + L Ornithine → L-Glutamate 5-semialdehyde + L-Glutamate | cytosol | 2.6.1.13 | k141_93_1 | -
Dihydroxy acid dehydratase  2 3 dihydroxy 3 methylpentanoate | (R)-2,3-Dihydroxy-3-methylpentanoate → R 2 Oxo 3 methylpentanoate + H2O | cytosol | - | k141_176_244 | -
Isoleucine dehydrogenase | H2O + L-Isoleucine + NAD+ ⇌ R 2 Oxo 3 methylpentanoate + H+ + NADH + Ammonium | cytosol | 1.4.1.20, 1.4.1.9 | - | -
Imidazole glycerol 3 phosphate synthase | L-Glutamine + 5-[(5-phospho-1-deoxyribulos-1-ylamino)methylideneamino]-1-(5-phosphoribosyl)imidazole-4-carboxamide → 5-Amino-1-(5-Phospho-D-ribosyl)imidazole-4-carboxamide + D-erythro-1-(Imidazol-4-yl)glycerol 3-phosphate + L-Glutamate + H+ | cytosol | 2.4.2.-, 4.1.3.- | k141_68_133 or (k141_68_131 and k141_68_133) | -
Imidazoleglycerol phosphate dehydratase | D-erythro-1-(Imidazol-4-yl)glycerol 3-phosphate → H2O + 3-(Imidazol-4-yl)-2-oxopropyl phosphate | cytosol | 4.2.1.19 | k141_120_61 | -
Imidazolonepropionase | 4-Imidazolone-5-propanoate + H2O → N-Formimidoyl-L-glutamate | cytosol | 3.5.2.7 | k141_144_17 | -
L methionine S oxide reductase  trdrd | L Methionine S oxide + Reduced thioredoxin → H2O + L-Methionine + Oxidized thioredoxin | cytosol | 1.8.4.13, 1.8.4.14 | k141_57_50 | -
L methionine R oxide  H2O2 | Hydrogen peroxide + L-Methionine → H2O + L methionine R oxide | cytosol | - | k141_57_50 | -
L methionine R oxide reductase  trdrd | L methionine R oxide + Reduced thioredoxin → H2O + L-Methionine + Oxidized thioredoxin | cytosol | - | k141_57_50 | -
Phosphoribosyl AMP cyclohydrolase | H2O + 1-(5-Phosphoribosyl)-AMP → 1-(5-Phosphoribosyl)-5-[(5-phosphoribosylamino)methylideneamino]imidazole-4-carboxamide | cytosol | 3.5.4.19 | k141_68_134 | -
5 deoxyribos 5 ylhomocysteinase | H2O + S-Ribosyl-L-homocysteine → L-Homocysteine + D-Ribose | cytosol | 4.4.1.21 | - | -
Sulfinoalanine decarboxylase | L-Cysteate + H+ → CO2 + Taurine | cytosol | 4.1.1.15, 4.1.1.29 | - | -
O succinylhomoserine lyase  methanethiol | Methanethiol + O-Succinyl-L-homoserine → H+ + L-Methionine + Succinate | cytosol | 4.2.99.9 | k141_91_29 | -
Tryptophanase  L cysteine | L-Cysteine + H2O → Hydrogen sulfide + Ammonium + Pyruvate | cytosol | 4.4.1.1, 4.4.1.28, 4.4.1.8 | k141_85_22 | -
2 keto 4 methylthiobutyrate transamination | 2-keto-4-methylthiobutyrate + L-Aspartate → L-Methionine + Oxaloacetate | cytosol | - | k141_81_21 | -

Genes: k141_73_11, k141_176_244, k141_120_62, k141_68_133, k141_68_131, k141_120_61, k141_144_17, k141_57_50, k141_93_1, k141_68_134, k141_91_29, k141_85_22, k141_81_21